Proline Synthesis in Yersinia pestis CO92
Subsystem of Yersinia_pestis_CO92_SEED_model (yw595/SEED), a genome-scale metabolic model of Yersinia pestis CO92. It holds 5 reactions and 4 genes.

- ATP + L-Glutamate + H+ ⇌ ADP + L-Glutamyl 5-phosphate in the cytosol. ATP:L-glutamate 5-phosphotransferase (EC 2.7.2.11), encoded by peg.3210.
- NADPH + L-Glutamyl 5-phosphate → NADP + Phosphate + L-Glutamate5-semialdehyde in the cytosol. L-Glutamate-5-semialdehyde:NADP+ 5-oxidoreductase (phosphorylationg) (EC 1.2.1.41), encoded by peg.3209.
- NAD + L-Proline ⇌ NADH + H+ + 1-Pyrroline-5-carboxylate in the cytosol. L-Proline:NAD+ 5-oxidoreductase (EC 1.5.1.2), encoded by peg.1075.
- NADP + L-Proline ⇌ NADPH + H+ + 1-Pyrroline-5-carboxylate in the cytosol. L-Proline:NADP+ 5-oxidoreductase (EC 1.5.1.2), encoded by peg.1075.
- H2O + NADP + L-Glutamate ⇌ NADPH + NH3 + 2-Oxoglutarate + H+ in the cytosol. L-Glutamate:NADP+ oxidoreductase (deaminating) (EC 1.4.1.4), encoded by peg.3928.